Model Exported from COBRA Toolbox (emilpaulitz/PCM): MetaCyc:traumatin and (Z)-3-hexen-1-yl acetate biosynthesis
Organism: Arabidopsis thaliana
4 reactions and 4 genes.

reaction | equation | compartment | EC | gene rule | PMID
LOX_h_EXP_1: 13-lipoperoxidase | O2, oxygen [chloroplast] + [FA0101] FA 18:3(9Z,12Z,15Z) [chloroplastMembrane] + 0.4502 prot_Q9LNR3 [chloroplast] => [FA0200] FA 18:3;O2 [(9Z,11E,15Z)-(13S)-Hydroperoxyoctadeca-9,11,15-trienoate] [chloroplastMembrane] | several | 1.13.11.12 | LOX3 [At1g17420] | -
LOX_h_EXP_2: 13-lipoperoxidase | O2, oxygen [chloroplast] + [FA0101] FA 18:3(9Z,12Z,15Z) [chloroplastMembrane] + 0.453628 prot_Q9CAG3 [chloroplast] => [FA0200] FA 18:3;O2 [(9Z,11E,15Z)-(13S)-Hydroperoxyoctadeca-9,11,15-trienoate] [chloroplastMembrane] | several | 1.13.11.12 | LOX6 [At1g67560] | -
LOX_h_EXP_3: 13-lipoperoxidase | O2, oxygen [chloroplast] + [FA0101] FA 18:3(9Z,12Z,15Z) [chloroplastMembrane] + 0.454922 prot_Q9FNX8 [chloroplast] => [FA0200] FA 18:3;O2 [(9Z,11E,15Z)-(13S)-Hydroperoxyoctadeca-9,11,15-trienoate] [chloroplastMembrane] | several | 1.13.11.12 | LOX4 [At1g72520] | -
LOX_h_EXP_4: 13-lipoperoxidase | O2, oxygen [chloroplast] + [FA0101] FA 18:3(9Z,12Z,15Z) [chloroplastMembrane] + 0.442908 prot_P38418 [chloroplast] => [FA0200] FA 18:3;O2 [(9Z,11E,15Z)-(13S)-Hydroperoxyoctadeca-9,11,15-trienoate] [chloroplastMembrane] | several | 1.13.11.12 | LOX2 [At3g45140] | -

Genes: LOX3, LOX6, LOX4, LOX2